model.sbml (mishakula-group/BioEMMA_article): One carbon pool by folate
Organism: an organism or community that the file does not name
14 reactions and 16 genes.
The model file names no subsystems; reactions are grouped by the subsystem or pathway that their identifiers have in BiGG, VMH, KEGG or MetaCyc, so a group may be only a fragment of its pathway.

1. RXN-6321 (rxn24149_c), EC 2.1.2.10
   H+ + 5-Formyltetrahydrofolate -> H2O + 5-10-Methenyltetrahydrofolate  (cytosol)
   Genes: eco:b2905 or msd:MYSTI_06963

2. Methylenetetrahydrofolate Dehydrogenase (Nadp+) (rxn32777_c), EC 1.5.1.5
   NADPH + 5-10-Methenyltetrahydrofolate <-> NADP + 5-10-Methylenetetrahydrofolate  (cytosol)
   Genes: eco:b0529

3. 5,10-methylenetetrahydrofolate reductase (FADH)-(NADP) (rxn31870_c), EC 1.5.1.20
   NADPH + H+ + 5-10-Methylenetetrahydrofolate <-> NADP + 5-Methyltetrahydrofolate  (cytosol)
   Genes: eco:b3941 or bbar:RHAL1_02630

4. 5-Methyltetrahydrofolate:Nad+ Oxidoreductase (rxn35346_c), EC 1.5.1.20
   NADH + H+ + 5-10-Methylenetetrahydrofolate <-> NAD + 5-Methyltetrahydrofolate  (cytosol)
   Genes: eco:b3941 or bbar:RHAL1_02630

5. Methenyltetrahydrofolate Cyclohydrolase (rxn35246_c), EC 3.5.4.9
   H+ + 10-Formyltetrahydrofolate <-> H2O + 5-10-Methenyltetrahydrofolate  (cytosol)
   Genes: eco:b0529

6. N2-Formyl-N1-(5-phospho-D-ribosyl)glycinamide formyltransferase (rxn35343_c), EC 2.1.2.2
   2 H+ + Tetrahydrofolate + N-Formyl-GAR <-> H2O + 5-10-Methenyltetrahydrofolate + GAR  (cytosol)
   Genes: eco:b1849 or eco:b2500

7. 10-Formyltetrahydrofolate:L-methionyl-tRNA N-formyltransferase (rxn30128_c), EC 2.1.2.9
   10-Formyltetrahydrofolate + L-Methionyl-tRNA <-> H+ + Tetrahydrofolate + N-Formylmethionyl-tRNA  (cytosol)
   Genes: eco:b3288 or tmr:Tmar_0918 or para:BTO02_28405

8. 5,6,7,8-Tetrahydrofolate:Nadp+ Oxidoreductase (rxn12649_c), EC 1.5.1.3
   2 NADPH + 2 H+ + Folate <-> 2 NADP + Tetrahydrofolate  (cytosol)
   Genes: this:HZT40_08735 or eok:G2583_0050

9. 5,6,7,8-Tetrahydrofolate:NAD+ oxidoreductase (rxn14120_c), EC 1.5.1.3
   2 NAD + Tetrahydrofolate <-> 2 NADH + 2 H+ + Folate  (cytosol)
   Genes: this:HZT40_08735 or eok:G2583_0050

10. Dihydrofolate:NAD+ oxidoreductase (rxn01601_c), EC 1.5.1.3
   NAD + Dihydrofolate <-> NADH + H+ + Folate  (cytosol)
   Genes: this:HZT40_08735 or eok:G2583_0050

11. Dihydrofolate:NADP+ oxidoreductase (rxn01602_c), EC 1.5.1.3
   NADP + Dihydrofolate <-> NADPH + H+ + Folate  (cytosol)
   Genes: this:HZT40_08735 or eok:G2583_0050

12. 5,6,7,8-tetrahydrofolate:NADP+ oxidoreductase (rxn30104_c), EC 1.5.1.3
   NADP + Tetrahydrofolate <-> NADPH + H+ + Dihydrofolate  (cytosol)
   Genes: eco:b1606 or this:HZT40_08735 or eok:G2583_0050

13. 5,6,7,8-Tetrahydrofolate:NAD+ oxidoreductase (rxn32434_c), EC 1.5.1.3
   NADH + H+ + Dihydrofolate <-> NAD + Tetrahydrofolate  (cytosol)
   Genes: eco:b1606 or this:HZT40_08735 or eok:G2583_0050

14. 5-Formyltetrahydrofolate Cyclo-Ligase (rxn32228_c), EC 6.3.3.2
   ATP + 5-Formyltetrahydrofolate -> ADP + Phosphate + 5-10-Methenyltetrahydrofolate  (cytosol)
   Genes: ecf:ECH74115_4205 or lpil:LIP_0154 or thef:E1B22_06155

Genes: this:HZT40_08735, eok:G2583_0050, eco:b2905, msd:MYSTI_06963, eco:b1606, eco:b3288, tmr:Tmar_0918, para:BTO02_28405, eco:b3941, bbar:RHAL1_02630, ecf:ECH74115_4205, lpil:LIP_0154, thef:E1B22_06155, eco:b0529, eco:b1849, eco:b2500